One subsystem of SRR9205666.asm1 (Gibbons-Lab/2021_microbiome_course_data), a genome-scale metabolic model of an organism or community that the file does not name: 6 reactions and 5 genes.
The model file names no subsystems; reactions are grouped by the subsystem or pathway that their identifiers have in BiGG, VMH, KEGG or MetaCyc, so a group may be only a fragment of its pathway.

1. Acetolactate synthase, EC 2.2.1.6
   H+ + Pyruvate + Thiamine diphosphate => CO2 + Hydroxy ethyl Thiamin diphosphate  (cytosol)
   Genes: k141_53_20

2. Acetyl-CoA synthetase
   Acetate + ATP + CoA => Acetyl-CoA + AMP + Diphosphate  (cytosol)
   Genes: k141_30_4

3. Isocitrate:NADP+ oxidoreductase (decarboxylating)
   Isocitrate + NADP+ <=> H+ + NADPH + Oxalosuccinate  (cytosol)
   Genes: k141_59_111

4. Oxalosuccinate carboxy-lyase (2-oxoglutarate-forming)
   H+ + Oxalosuccinate => 2-Oxoglutarate + CO2  (cytosol)
   Genes: k141_59_111

5. Phosphofructokinase (s7p)
   ATP + Sedoheptulose 7-phosphate => ADP + Sedoheptulose 1,7-bisphosphate + H+  (cytosol)
   Genes: k141_59_87

6. Succinate dehydrogenase dehydrogenase (menaquinone 8 as acceptor)
   FAD + 2 H+ + Menaquinone 7 + Succinate => FADH2 + Fumarate + Menaquinol 7  (cytosol)
   Genes: k141_48_19

Genes: k141_53_20, k141_30_4, k141_59_111, k141_59_87, k141_48_19

Subsystem: Energy Production and Conversion